Pathway: Sulfur cycle - Arcticibacterium luteifluviistationis
KEGG pathway als01320
Organism: Arcticibacterium luteifluviistationis (Prokaryotes > Bacteria > Bacteroidota > Arcticibacterium)
The steps and any description are KEGG's general ones. This genome's genes are matched to them by orthology.
Class: Pathway map

Assimilatory sulfate reduction, sulfate => H2S (module M00176, partly present)
1. Sulfate => Adenylyl sulfate. ATP + Sulfate <=> Diphosphate + Adenylyl sulfate (R00529, EC 2.7.7.4). Catalysed by sulfate adenylyltransferase subunit 1: DJ013_10620; sulfate adenylyltransferase subunit 2: DJ013_10625.
2. Adenylyl sulfate => 3'-Phosphoadenylyl sulfate. Reaction R00509. No gene is listed for this step.
3. 3'-Phosphoadenylyl sulfate => Sulfite. Thioredoxin + 3'-Phosphoadenylyl sulfate <=> Thioredoxin disulfide + Sulfite + Adenosine 3',5'-bisphosphate (R02021, EC 1.8.4.8). Catalysed by phosphoadenosine phosphosulfate reductase: DJ013_10630.
4. Sulfite => Hydrogen sulfide. Hydrogen sulfide + 3 NADP+ + 3 H2O <=> Sulfite + 3 NADPH + 3 H+ (R00858, EC 1.8.1.2). Catalysed by sulfite reductase (NADPH) flavoprotein alpha-component: DJ013_15780. Alternatively: Hydrogen sulfide + 6 Oxidized ferredoxin + 3 H2O <=> Sulfite + 6 Reduced ferredoxin + 6 H+ (R00859, EC 1.8.7.1). Catalysed by sulfite reductase (ferredoxin): DJ013_10645.

Further reactions
  Thiosulfate => Tetrathionate. 2 Thiosulfate + 2 Ferricytochrome c <=> Tetrathionate + 2 Ferrocytochrome c (R00029, EC 1.8.2.2). Catalysed by thiosulfate dehydrogenase: DJ013_03195.

Other genes on the map
  DJ013_04230: DoxX family protein [K16937; EC 1.8.5.2]
